L-lysine biosynthesis I in an organism or community that the file does not name
Subsystem of bin_022 (David-Lee86/min-com-choc), a genome-scale metabolic model of an organism or community that the file does not name. It holds 9 reactions and 16 genes.

- pyruvate + L-aspartate 4-semialdehyde -> (2S,4S)-4-hydroxy-2,3,4,5-tetrahydrodipicolinate + H2O + H+ in the cytosol. L-Aspartate-4-semialdehyde hydro-lyase (adding pyruvate and, encoded by (bin_022_contig80_22930_23820_+) or (bin_022_contig80_16162_17103_-) or (bin_022_contig111_129922_130833_-).
- (2S,4S)-4-hydroxy-2,3,4,5-tetrahydrodipicolinate + NAD(P)H + H+ -> (S)-2,3,4,5-tetrahydrodipicolinate + NAD(P)+ + H2O in the cytosol. RXN-14014, encoded by (bin_022_contig118_20007_20228_+) or (bin_022_contig118_20228_20797_+).
- H2O + (S)-2,3,4,5-tetrahydrodipicolinate + succinyl-CoA -> N-succinyl-2-amino-6-ketopimelate + CoA in the cytosol. Succinyl-CoA:2,3,4,5-tetrahydropyridine-2,6-dicarboxylate, encoded by (bin_022_contig16_2006_2878_+) or (bin_022_contig86_44418_45308_+).
- L-glutamate + N-succinyl-2-amino-6-ketopimelate -> 2-oxoglutarate + N-succinyl-L,L-2,6-diaminopimelate in the cytosol. N-Succinyl-L-2,6-diaminoheptanedioate:2-ocoglytarate, encoded by (bin_022_contig34_44397_45173_-) or (bin_022_contig34_43943_44599_-).
- H2O + N-succinyl-L,L-2,6-diaminopimelate -> L,L-diaminopimelate + succinate in the cytosol. N-Succinyl-LL-2,6-diaminoheptanedioate amidohydrolase, encoded by (bin_022_contig16_2883_3680_+) or (bin_022_contig16_3722_4030_+) or (bin_022_contig86_46045_46461_+) or (bin_022_contig86_45441_46115_+).
- L,L-diaminopimelate -> meso-diaminopimelate in the cytosol. LL-2,6-Diaminoheptanedioate 2-epimerase, encoded by bin_022_contig110_46998_48269_-.
- meso-diaminopimelate + H+ -> L-lysine + CO2 in the cytosol. meso-2,6-Diaminoheptanedioate carboxy-lyase, no gene assigned.
- L-aspartate + ATP -> L-aspartyl-4-phosphate + ADP in the cytosol. ATP:L-aspartate 4-phosphotransferase, encoded by bin_022_contig111_103159_104613_-.
- L-aspartate 4-semialdehyde + phosphate + NADP+ <-> L-aspartyl-4-phosphate + NADPH + H+ in the cytosol. L-Aspartate-4-semialdehyde:NADP+ oxidoreductase (phosphorylating), encoded by bin_022_contig118_34099_35166_-.